Thiamine metabolism in Escherichia coli O26 H11 str CVM10021
Subsystem of AGORA2 Escherichia coli O26 H11 str CVM10021, a genome-scale metabolic model of Escherichia coli O26 H11 str CVM10021, version 2.01. It holds 14 reactions and 13 genes.

- 5-amino-1-(5-phospho-D-ribosyl)imidazole + H2O → 4-Amino-5-hydroxymethyl-2-methylpyrimidine + glycolaldehyde + 0.5 O2 + phosphate in the cytosol. 4-amino-5-hydroxymethyl-2-methylpyrimidine synthetase, encoded by BC55_RS01295.
- 4-Amino-5-hydroxymethyl-2-methylpyrimidine + ATP → 4-Amino-2-methyl-5-phosphomethylpyrimidine + ADP + H+ in the cytosol. hydroxymethylpyrimidine kinase (ATP) (EC 2.7.1.49), encoded by BC55_RS13335.
- 4-Amino-2-methyl-5-phosphomethylpyrimidine + ATP → 2-Methyl-4-amino-5-hydroxymethylpyrimidine diphosphate + ADP in the cytosol. phosphomethylpyrimidine kinase (EC 2.7.4.7), encoded by 1165950.3.2815_18.peg.
- 2-Methyl-4-amino-5-hydroxymethylpyrimidine diphosphate + 4-Methyl-5-(2-phosphoethyl)-thiazole + H+ → Diphosphate + Thiamin monophosphate in the cytosol. thiamine-phosphate diphosphorylase (EC 2.5.1.3), encoded by BC55_RS01290.
- H2O + Thiamin monophosphate → phosphate + Thiamin in the cytosol. Thiamin Phosphatase (EC 3.1.3.1, 3.1.3.100, 3.1.3.2), no gene assigned.
- ATP + Thiamin → ADP + H+ + Thiamin monophosphate in the cytosol. thiamine kinase (EC 2.7.1.89), encoded by BC55_RS05495.
- ATP + Thiamin monophosphate → ADP + Thiamine diphosphate in the cytosol. thiamine-phosphate kinase (EC 2.7.4.16), encoded by BC55_RS22185.
- 2-Methyl-4-amino-5-hydroxymethylpyrimidine diphosphate + 4-Methyl-5-[2-(phosphonooxy)ethyl]-1,3-thiazole-2-carboxylate + 2 H+ ⇌ CO2 + Diphosphate + Thiamin monophosphate in the cytosol. Thiamine-phosphate diphosphorylase, encoded by 1165950.3.5269_5.peg.
- 5-amino-1-(5-phospho-D-ribosyl)imidazole + H2O + NAD+ → 4-Amino-2-methyl-5-phosphomethylpyrimidine + 2 Formate + 3 H+ + NADH in the cytosol. 4-amino-2-methyl-5-phosphomethylpyrimidine synthetase, no gene assigned.
- 5-amino-1-(5-phospho-D-ribosyl)imidazole + S-Adenosyl-L-methionine → 4-Amino-2-methyl-5-phosphomethylpyrimidine + carbon monoxide + 5-Deoxyadenosine + Formate + 2 H+ + L-methionine in the cytosol. 4-amino-2-methyl-5-phosphomethylpyrimidine synthetase, encoded by 1165950.3.5268_16.peg.
- 4-Methyl-5-(2-hydroxyethyl)-thiazole + ATP → 4-Methyl-5-(2-phosphoethyl)-thiazole + ADP + H+ in the cytosol. hydroxyethylthiazole kinase (EC 2.7.1.50), encoded by BC55_RS13340.
- Adenylyl-[ThiS protein] + S-sulfanylcysteine-[IscS protein] + NADPH ⇌ AMP + HS-[IscS protein] + NADP+ + Thiocarboxy-[ThiS protein] in the cytosol. tRNA uracil 4-sulfurtransferase, encoded by 1165950.3.1053_21.peg.
- 1-deoxy-D-xylulose 5-phosphate + Iminoglycine + Thiocarboxy-[ThiS protein] ⇌ 2-[(2R,5Z)-2-Carboxy-4-methylthiazol-5(2H)-ylidene]ethyl phosphate + 2 H2O + H+ + [ThiS protein] in the cytosol. Thiazole synthase, encoded by 1165950.3.5192.peg.
- ATP + L-cysteine + 1-deoxy-D-xylulose 5-phosphate + L-tyrosine → 4-Hydroxy-benzyl alcohol + 4-Methyl-5-(2-phosphoethyl)-thiazole + L-alanine + AMP + CO2 + H2O + H+ + Diphosphate in the cytosol. thiazole phosphate synthesis, encoded by BC55_RS01655 and unknown genes and BC55_RS01650.

Genes: BC55_RS01295, 1165950.3.5268_16.peg, 1165950.3.5192.peg, BC55_RS13340, BC55_RS13335, 1165950.3.2815_18.peg, 1165950.3.1053_21.peg, BC55_RS01655, BC55_RS01650, BC55_RS05495, BC55_RS22185, BC55_RS01290, 1165950.3.5269_5.peg